I49 (AGStecher/OMM12-Resource): dTDP-L-rhamnose biosynthesis
Organism: Limosilactobacillus reuteri
10 reactions and 9 genes.

reaction | equation | compartment | EC | gene rule | PMID
rxn00704_c0: alpha-D-Glucose 1-phosphate 1,6-phosphomutase | Glucose-1-phosphate <-> D-glucose-6-phosphate | cytosol | 5.4.2.2, 2.7.5.1 | QQR15227_1 | -
rxn00778_c0: D-Ribose 1,5-phosphomutase | Ribose 1-phosphate <-> ribose-5-phosphate | cytosol | 5.4.2.7, 2.7.5.6 | QQR15227_1 or QQR15422_1 or QQR15477_1 | -
rxn01675_c0: dTTP:alpha-D-glucose-1-phosphate thymidylyltransferase | Glucose-1-phosphate + TTP <-> PPi + dTDPglucose | cytosol | 2.7.7.24 | QQR14351_1 or QQR14618_1 | -
rxn01997_c0: dTDPglucose 4,6-hydro-lyase | dTDPglucose -> H2O + dTDP-4-oxo-6-deoxy-D-glucose | cytosol | 4.2.1.46 | QQR14353_1 or QQR14620_1 | -
rxn02000_c0: dTDP-4-dehydro-6-deoxy-D-glucose 3,5-epimerase | dTDP-4-oxo-6-deoxy-D-glucose <-> dTDP-4-oxo-L-rhamnose | cytosol | 5.1.3.13 | - | -
rxn02003_c0: dTDP-6-deoxy-L-mannose:NADP+ 4-oxidoreductase | NADP + dTDP-rhamnose <-> H+ + NADPH + dTDP-4-oxo-L-rhamnose | cytosol | 1.1.1.133 | QQR14354_1 or QQR14629_1 | -
rxn02379_c0: alpha-D-Hexose 1-phosphate 1,6-phosphomutase | alpha-D-Hexose 1-phosphate <-> alpha-D-Hexose 6-phosphate | cytosol | 5.4.2.2, 2.7.5.1 | QQR15227_1 | -
rxn03269_c0: dTDP-6-deoxy-L-mannose:NADP+ 4-oxidoreductase | NADP + GDP-L-rhamnose <-> H+ + NADPH + GDP-4-oxo-L-rhamnose | cytosol | 1.1.1.133 | QQR14354_1 or QQR14629_1 | -
rxn12204_c0: alpha-D-glucose 1,6-phosphomutase | Glucose-1-phosphate <-> beta-D-Glucose 6-phosphate | cytosol | 5.4.2.2, 2.7.5.1 | QQR15227_1 | -
rxn15115_c0: D-Ribose 1,5-phosphomutase | Ribose 1-phosphate <-> alpha-D-Ribose 5-phosphate | cytosol | 5.4.2.7, 2.7.5.6 | QQR15227_1 or QQR15422_1 or QQR15477_1 | -